modelKMX_Humantransferin (edkerk/pcSecYeastSpecies): Reactions with no subsystem (part 20 of 106)
Organism: an organism or community that the file does not name
17128 reactions and 738 genes.

3982. r_KLMA_20004_subunit_degradation
   1030 ATP + 1030 H2O + KLMA 20004 subunit => 1030 H+ + 1030 ADP + 1030 phosphate + 47 L-glycine + 59 L-serine + 20 L-glutamate + 23 L-glutamine + 32 L-aspartate + 54 L-alanine + 44 L-asparagine + 21 L-arginine + 40 L-threonine + 11 L-cysteine + 25 L-tryptophan + 19 L-methionine + 66 L-leucine + 66 L-valine + 65 L-isoleucine + 40 L-lysine + 40 L-proline + 16 L-histidine + 61 L-phenylalanine + 45 L-tyrosine  (cytoplasm)

3983. KLMA_20004_cycle_accumulation
   KLMA_20004_misf => KLMA_20004_misf2  (endoplasmic reticulum)

3984. KLMA_20004 Mature
   KLMA_20004[Golgi] => KLMA 20004 mature[Golgi]  (Golgi)

3985. KLMA_20005 folding into m
   KLMA 20005 peptide => KLMA 20005 folding  (mitochondrion)

3986. KLMA_20005 Misfolding
   KLMA 20005 folding => KLMA 20005 misfolding  (mitochondrion)

3987. KLMA_20005 Misfolding
   KLMA 20005 misfolding => KLMA 20005 subunit  (mitochondrion)

3988. KLMA 20008 OG M1 M9 ERAD2B
   KLMA_20008_OG_M1_M9_misf => KLMA_20008_OG_M1_M9_misf_G1  (endoplasmic reticulum)

3989. KLMA 20008 OG M1 M9 GPImisfoldII
   KLMA_20008_OG_M1_M9_misf_G3 => KLMA_20008_OG_M1_M9_misf_G4  (endoplasmic reticulum)

3990. KLMA_20008_OG_M1_M9_Survaliancecplx formation of misfoled protein_Yos9p_Hrd3p_Hrd1p_Usa1p_Der1p
   KLMA_20008_OG_M1_M9_misf_G4 => KLMA_20008_OG_M1_M9_misf_G5  (endoplasmic reticulum)

3991. KLMA_20008_degradation_misfolding_c
   KLMA 20008 misfolding => KLMA 20008 subunit  (cytoplasm)

3992. r_KLMA_20008_subunit_degradation
   934 ATP + 934 H2O + KLMA 20008 subunit => 934 H+ + 934 ADP + 934 phosphate + 38 L-glycine + 57 L-serine + 28 L-glutamate + 20 L-glutamine + 36 L-aspartate + 38 L-alanine + 36 L-asparagine + 42 L-arginine + 46 L-threonine + 13 L-cysteine + 22 L-tryptophan + 12 L-methionine + 62 L-leucine + 40 L-valine + 57 L-isoleucine + 43 L-lysine + 33 L-proline + 19 L-histidine + 37 L-phenylalanine + 41 L-tyrosine  (cytoplasm)

3993. KLMA 20008 OG M1 M9 cycle accumulation
   KLMA_20008_OG_M1_M9_misf => KLMA_20008_OG_M1_M9_misf2  (endoplasmic reticulum)

3994. KLMA 20008 OG M1 M8 GLNG Golgi N linked glycosylation I sec Och1p complex
   3 GDP-alpha-D-mannose[Golgi] + KLMA 20008 OG M1 M8[Golgi] => 3 GDP[Golgi] + KLMA 20008 OG M1 M8 GNG G1[Golgi]  (Golgi)

3995. KLMA 20008 OG M1 M8 GLNG Golgi N linked glycosylation II sec MPOLI complex
   3 GDP-alpha-D-mannose[Golgi] + KLMA 20008 OG M1 M8 GNG G1[Golgi] => 3 GDP[Golgi] + KLMA 20008 OG M1 M8 GNG G2[Golgi]  (Golgi)

3996. KLMA 20008 OG M1 M8 GLNG Golgi N linked glycosylation III sec MPoLII complex
   23.4 GDP-alpha-D-mannose[Golgi] + KLMA 20008 OG M1 M8 GNG G2[Golgi] => 23.4 GDP[Golgi] + KLMA 20008 OG M1 M8 GNG G3[Golgi]  (Golgi)

3997. KLMA 20008 OG M1 M8 GLNG Golgi N linked glycosylation II sec Mnn1p Mnn2p Mnn5p complex
   3 GDP-alpha-D-mannose[Golgi] + KLMA 20008 OG M1 M8 GNG G3[Golgi] => 3 GDP[Golgi] + KLMA 20008 OG M1 M8 GNG G4[Golgi]  (Golgi)

3998. KLMA 20008 OG M1 M8 GNG G4 GLOG Golgi O linked manosylation I sec Kre2p ktr1p ktr3p complex
   6 GDP-alpha-D-mannose[Golgi] + KLMA 20008 OG M1 M8 GNG G4[Golgi] => 6 GDP[Golgi] + KLMA 20008 OG M1 M8 GNG G4 GOG G1[Golgi]  (Golgi)

3999. KLMA 20008 OG M1 M8 GNG G4 GLOG Golgi O linked manosylation II sec Mnn1p complex
   4 GDP-alpha-D-mannose[Golgi] + KLMA 20008 OG M1 M8 GNG G4 GOG G1[Golgi] => 4 GDP[Golgi] + KLMA 20008 OG M1 M8 GNG G4 GOG G2[Golgi]  (Golgi)

4000. KLMA_20008_OG_M1_M8_GNG_G4_GOG_G2 Mature
   KLMA 20008 OG M1 M8 GNG G4 GOG G2[Golgi] => KLMA 20008 OG M1 M8 GNG G4 GOG G2 mature[Golgi]  (Golgi)

4001. KLMA_20009_ERAD2B
   KLMA_20009_misf => KLMA_20009_misf_G1  (endoplasmic reticulum)

4002. KLMA_20009_ER no real function3
   KLMA_20009_misf_G1 => KLMA_20009_misf_G2  (endoplasmic reticulum)

4003. KLMA_20009_ER no real function4
   KLMA_20009_misf_G2 => KLMA_20009_misf_G3  (endoplasmic reticulum)

4004. KLMA 20009 GPImisfoldII
   KLMA_20009_misf_G3 => KLMA_20009_misf_G4  (endoplasmic reticulum)

4005. KLMA_20009_Survaliancecplx formation of misfoled protein_Yos9p_Hrd3p_Hrd1p_Usa1p_Der1p
   KLMA_20009_misf_G4 => KLMA_20009_misf_G5  (endoplasmic reticulum)

4006. KLMA 20009 ERAD sec Dsk2p Rad23p Uba1p complex
   KLMA 20009 misf G6 => KLMA 20009 misfolding  (cytoplasm)

4007. KLMA_20009_degradation_misfolding_c
   KLMA 20009 misfolding => KLMA 20009 subunit  (cytoplasm)

4008. r_KLMA_20009_subunit_degradation
   358 ATP + 358 H2O + KLMA 20009 subunit => 358 H+ + 358 ADP + 358 phosphate + 27 L-glycine + 19 L-serine + 13 L-glutamate + 9 L-glutamine + 8 L-aspartate + 25 L-alanine + 9 L-asparagine + 10 L-arginine + 22 L-threonine + L-cysteine + 5 L-tryptophan + 5 L-methionine + 29 L-leucine + 16 L-valine + 16 L-isoleucine + 9 L-lysine + 11 L-proline + 6 L-histidine + 30 L-phenylalanine + 7 L-tyrosine  (cytoplasm)

4009. KLMA_20009_cycle_accumulation
   KLMA_20009_misf => KLMA_20009_misf2  (endoplasmic reticulum)

4010. KLMA_20009 Mature
   KLMA_20009[Golgi] => KLMA 20009 mature[Golgi]  (Golgi)

4011. KLMA_20033_ERAD2B
   KLMA_20033_misf => KLMA_20033_misf_G1  (endoplasmic reticulum)

4012. KLMA_20033_ER no real function3
   KLMA_20033_misf_G1 => KLMA_20033_misf_G2  (endoplasmic reticulum)

4013. KLMA_20033_ER no real function4
   KLMA_20033_misf_G2 => KLMA_20033_misf_G3  (endoplasmic reticulum)

4014. KLMA 20033 GPImisfoldII
   KLMA_20033_misf_G3 => KLMA_20033_misf_G4  (endoplasmic reticulum)

4015. KLMA_20033_Survaliancecplx formation of misfoled protein_Yos9p_Hrd3p_Hrd1p_Usa1p_Der1p
   KLMA_20033_misf_G4 => KLMA_20033_misf_G5  (endoplasmic reticulum)

4016. KLMA 20033 ERAD sec Dsk2p Rad23p Uba1p complex
   KLMA 20033 misf G6 => KLMA 20033 misfolding  (cytoplasm)

4017. KLMA_20033_degradation_misfolding_c
   KLMA 20033 misfolding => KLMA 20033 subunit  (cytoplasm)

4018. r_KLMA_20033_subunit_degradation
   639 ATP + 639 H2O + KLMA 20033 subunit => 639 H+ + 639 ADP + 639 phosphate + 38 L-glycine + 41 L-serine + 24 L-glutamate + 13 L-glutamine + 9 L-aspartate + 43 L-alanine + 17 L-asparagine + 26 L-arginine + 34 L-threonine + L-cysteine + 11 L-tryptophan + 14 L-methionine + 66 L-leucine + 32 L-valine + 23 L-isoleucine + 36 L-lysine + 21 L-proline + 9 L-histidine + 26 L-phenylalanine + 9 L-tyrosine  (cytoplasm)

4019. KLMA_20033_cycle_accumulation
   KLMA_20033_misf => KLMA_20033_misf2  (endoplasmic reticulum)

4020. KLMA_20033 Mature
   KLMA_20033[Golgi] => KLMA 20033 mature[Golgi]  (Golgi)

4021. KLMA_20043 folding into m
   KLMA 20043 peptide => KLMA 20043 folding  (mitochondrion)

4022. KLMA_20043 Misfolding
   KLMA 20043 folding => KLMA 20043 misfolding  (mitochondrion)

4023. KLMA_20043 Misfolding
   KLMA 20043 misfolding => KLMA 20043 subunit  (mitochondrion)

4024. KLMA_20048_ERAD2B
   KLMA_20048_misf => KLMA_20048_misf_G1  (endoplasmic reticulum)

4025. KLMA_20048_ER no real function3
   KLMA_20048_misf_G1 => KLMA_20048_misf_G2  (endoplasmic reticulum)

4026. KLMA_20048_ER no real function4
   KLMA_20048_misf_G2 => KLMA_20048_misf_G3  (endoplasmic reticulum)

4027. KLMA 20048 GPImisfoldII
   KLMA_20048_misf_G3 => KLMA_20048_misf_G4  (endoplasmic reticulum)

4028. KLMA_20048_Survaliancecplx formation of misfoled protein_Yos9p_Hrd3p_Hrd1p_Usa1p_Der1p
   KLMA_20048_misf_G4 => KLMA_20048_misf_G5  (endoplasmic reticulum)

4029. KLMA 20048 ERAD sec Dsk2p Rad23p Uba1p complex
   KLMA 20048 misf G6 => KLMA 20048 misfolding  (cytoplasm)

4030. KLMA_20048_degradation_misfolding_c
   KLMA 20048 misfolding => KLMA 20048 subunit  (cytoplasm)

4031. r_KLMA_20048_subunit_degradation
   975 ATP + 975 H2O + KLMA 20048 subunit => 975 H+ + 975 ADP + 975 phosphate + 38 L-glycine + 58 L-serine + 61 L-glutamate + 34 L-glutamine + 54 L-aspartate + 31 L-alanine + 50 L-asparagine + 25 L-arginine + 29 L-threonine + 5 L-cysteine + 15 L-tryptophan + 15 L-methionine + 74 L-leucine + 43 L-valine + 44 L-isoleucine + 52 L-lysine + 31 L-proline + 20 L-histidine + 41 L-phenylalanine + 31 L-tyrosine  (cytoplasm)

4032. KLMA_20048_cycle_accumulation
   KLMA_20048_misf => KLMA_20048_misf2  (endoplasmic reticulum)

4033. KLMA_20048 Mature
   KLMA_20048[Golgi] => KLMA 20048 mature[Golgi]  (Golgi)

4034. KLMA_20057 folding into p
   KLMA 20057 peptide => KLMA 20057 folding  (peroxisome)

4035. KLMA_20057 Misfolding
   KLMA 20057 folding => KLMA 20057 misfolding  (peroxisome)

4036. KLMA_20057 Misfolding
   KLMA 20057 misfolding => KLMA 20057 subunit  (peroxisome)

4037. KLMA_20062 folding into m
   KLMA 20062 peptide => KLMA 20062 folding  (mitochondrion)

4038. KLMA_20062 Misfolding
   KLMA 20062 folding => KLMA 20062 misfolding  (mitochondrion)

4039. KLMA_20062 Misfolding
   KLMA 20062 misfolding => KLMA 20062 subunit  (mitochondrion)

4040. KLMA 20085 GPI G6 M9 ERAD2B
   KLMA_20085_GPI_G6_M9_misf => KLMA_20085_GPI_G6_M9_misf_G1  (endoplasmic reticulum)

4041. KLMA_20085_GPI_G6_M9_Survaliancecplx formation of misfoled protein_Yos9p_Hrd3p_Hrd1p_Usa1p_Der1p
   KLMA_20085_GPI_G6_M9_misf_G4 => KLMA_20085_GPI_G6_M9_misf_G5  (endoplasmic reticulum)

4042. KLMA_20085_degradation_misfolding_c
   KLMA 20085 misfolding => KLMA 20085 subunit  (cytoplasm)

4043. r_KLMA_20085_subunit_degradation
   247 ATP + 247 H2O + KLMA 20085 subunit => 247 H+ + 247 ADP + 247 phosphate + 21 L-glycine + 15 L-serine + 6 L-glutamate + 3 L-aspartate + 18 L-alanine + 6 L-asparagine + 2 L-arginine + 13 L-threonine + 3 L-cysteine + 3 L-tryptophan + 5 L-methionine + 20 L-leucine + 22 L-valine + 24 L-isoleucine + 9 L-lysine + 3 L-proline + L-histidine + 11 L-phenylalanine + 6 L-tyrosine  (cytoplasm)

4044. KLMA 20085 GPI G6 M9 cycle accumulation
   KLMA_20085_GPI_G6_M9_misf => KLMA_20085_GPI_G6_M9_misf2  (endoplasmic reticulum)

4045. KLMA 20085 GPI G6 M8 GLNG Golgi N linked glycosylation I sec Och1p complex
   GDP-alpha-D-mannose[Golgi] + KLMA 20085 GPI G6 M8[Golgi] => GDP[Golgi] + KLMA 20085 GPI G6 M8 GNG G1[Golgi]  (Golgi)

4046. KLMA 20085 GPI G6 M8 GLNG Golgi N linked glycosylation II sec MPOLI complex
   GDP-alpha-D-mannose[Golgi] + KLMA 20085 GPI G6 M8 GNG G1[Golgi] => GDP[Golgi] + KLMA 20085 GPI G6 M8 GNG G2[Golgi]  (Golgi)

4047. KLMA 20085 GPI G6 M8 GLNG Golgi N linked glycosylation III sec MPoLII complex
   7.8 GDP-alpha-D-mannose[Golgi] + KLMA 20085 GPI G6 M8 GNG G2[Golgi] => 7.8 GDP[Golgi] + KLMA 20085 GPI G6 M8 GNG G3[Golgi]  (Golgi)

4048. KLMA 20085 GPI G6 M8 GLNG Golgi N linked glycosylation II sec Mnn1p Mnn2p Mnn5p complex
   GDP-alpha-D-mannose[Golgi] + KLMA 20085 GPI G6 M8 GNG G3[Golgi] => GDP[Golgi] + KLMA 20085 GPI G6 M8 GNG G4[Golgi]  (Golgi)

4049. KLMA_20085_GPI_G6_M8_GNG_G4 Mature
   KLMA 20085 GPI G6 M8 GNG G4[Golgi] => KLMA 20085 GPI G6 M8 GNG G4 mature[Golgi]  (Golgi)

4050. KLMA_20093_ERAD2B
   KLMA_20093_misf => KLMA_20093_misf_G1  (endoplasmic reticulum)

4051. KLMA_20093_ER no real function3
   KLMA_20093_misf_G1 => KLMA_20093_misf_G2  (endoplasmic reticulum)

4052. KLMA_20093_ER no real function4
   KLMA_20093_misf_G2 => KLMA_20093_misf_G3  (endoplasmic reticulum)

4053. KLMA 20093 GPImisfoldII
   KLMA_20093_misf_G3 => KLMA_20093_misf_G4  (endoplasmic reticulum)

4054. KLMA_20093_Survaliancecplx formation of misfoled protein_Yos9p_Hrd3p_Hrd1p_Usa1p_Der1p
   KLMA_20093_misf_G4 => KLMA_20093_misf_G5  (endoplasmic reticulum)

4055. KLMA 20093 ERAD sec Dsk2p Rad23p Uba1p complex
   KLMA 20093 misf G6 => KLMA 20093 misfolding  (cytoplasm)

4056. KLMA_20093_degradation_misfolding_c
   KLMA 20093 misfolding => KLMA 20093 subunit  (cytoplasm)

4057. r_KLMA_20093_subunit_degradation
   302 ATP + 302 H2O + KLMA 20093 subunit => 302 H+ + 302 ADP + 302 phosphate + 13 L-glycine + 17 L-serine + 17 L-glutamate + 4 L-glutamine + 21 L-aspartate + 16 L-alanine + 10 L-asparagine + 11 L-arginine + 18 L-threonine + 3 L-cysteine + 2 L-tryptophan + 5 L-methionine + 22 L-leucine + 12 L-valine + 17 L-isoleucine + 18 L-lysine + 10 L-proline + 5 L-histidine + 8 L-phenylalanine + 5 L-tyrosine  (cytoplasm)

4058. KLMA_20093_cycle_accumulation
   KLMA_20093_misf => KLMA_20093_misf2  (endoplasmic reticulum)

4059. KLMA_20093 Mature
   KLMA_20093[Golgi] => KLMA 20093 mature[Golgi]  (Golgi)

4060. KLMA_20099_ERAD2B
   KLMA_20099_misf => KLMA_20099_misf_G1  (endoplasmic reticulum)

4061. KLMA_20099_ER no real function3
   KLMA_20099_misf_G1 => KLMA_20099_misf_G2  (endoplasmic reticulum)

4062. KLMA_20099_ER no real function4
   KLMA_20099_misf_G2 => KLMA_20099_misf_G3  (endoplasmic reticulum)

4063. KLMA 20099 GPImisfoldII
   KLMA_20099_misf_G3 => KLMA_20099_misf_G4  (endoplasmic reticulum)

4064. KLMA_20099_Survaliancecplx formation of misfoled protein_Yos9p_Hrd3p_Hrd1p_Usa1p_Der1p
   KLMA_20099_misf_G4 => KLMA_20099_misf_G5  (endoplasmic reticulum)

4065. KLMA 20099 ERAD sec Dsk2p Rad23p Uba1p complex
   KLMA 20099 misf G6 => KLMA 20099 misfolding  (cytoplasm)

4066. KLMA_20099_degradation_misfolding_c
   KLMA 20099 misfolding => KLMA 20099 subunit  (cytoplasm)

4067. r_KLMA_20099_subunit_degradation
   360 ATP + 360 H2O + KLMA 20099 subunit => 360 H+ + 360 ADP + 360 phosphate + 29 L-glycine + 14 L-serine + 11 L-glutamate + 12 L-glutamine + 8 L-aspartate + 22 L-alanine + 10 L-asparagine + 4 L-arginine + 25 L-threonine + 2 L-cysteine + 5 L-tryptophan + 7 L-methionine + 30 L-leucine + 18 L-valine + 18 L-isoleucine + 13 L-lysine + 12 L-proline + 4 L-histidine + 23 L-phenylalanine + 11 L-tyrosine  (cytoplasm)

4068. KLMA_20099_cycle_accumulation
   KLMA_20099_misf => KLMA_20099_misf2  (endoplasmic reticulum)

4069. KLMA_20099 Mature
   KLMA_20099[Golgi] => KLMA 20099 mature[Golgi]  (Golgi)

4070. KLMA_20105 folding into m
   KLMA 20105 peptide => KLMA 20105 folding  (mitochondrion)

4071. KLMA_20105 Misfolding
   KLMA 20105 folding => KLMA 20105 misfolding  (mitochondrion)

4072. KLMA_20105 Misfolding
   KLMA 20105 misfolding => KLMA 20105 subunit  (mitochondrion)

4073. KLMA 20114 OG M1 M9 ERAD2B
   KLMA_20114_OG_M1_M9_misf => KLMA_20114_OG_M1_M9_misf_G1  (endoplasmic reticulum)

4074. KLMA 20114 OG M1 M9 GPImisfoldII
   KLMA_20114_OG_M1_M9_misf_G3 => KLMA_20114_OG_M1_M9_misf_G4  (endoplasmic reticulum)

4075. KLMA 20114 OG M1 M9 sec Cue1p Ubc6p Ubc7p Hrd1p Hrd3p Der1p complex
   KLMA_20114_OG_M1_M9_misf_G4 => KLMA_20114_OG_M1_M9_misf_G5  (endoplasmic reticulum)

4076. KLMA 20114 OG M1 M9 ERADM2 sec Cue1p Ubc6p Ubc7p Doa10p complex
   KLMA_20114_OG_M1_M9_misf_G4 => KLMA_20114_OG_M1_M9_misf_G5  (endoplasmic reticulum)

4077. KLMA_20114_degradation_misfolding_c
   KLMA 20114 misfolding => KLMA 20114 subunit  (cytoplasm)

4078. r_KLMA_20114_subunit_degradation
   569 ATP + 569 H2O + KLMA 20114 subunit => 569 H+ + 569 ADP + 569 phosphate + 19 L-glycine + 40 L-serine + 28 L-glutamate + 14 L-glutamine + 23 L-aspartate + 28 L-alanine + 21 L-asparagine + 11 L-arginine + 30 L-threonine + L-cysteine + 5 L-tryptophan + 8 L-methionine + 41 L-leucine + 32 L-valine + 30 L-isoleucine + 27 L-lysine + 22 L-proline + 13 L-histidine + 23 L-phenylalanine + 23 L-tyrosine  (cytoplasm)

4079. KLMA 20114 OG M1 M9 cycle accumulation
   KLMA_20114_OG_M1_M9_misf => KLMA_20114_OG_M1_M9_misf2  (endoplasmic reticulum)

4080. KLMA 20114 OG M1 M8 GLNG Golgi N linked glycosylation I sec Och1p complex
   GDP-alpha-D-mannose[Golgi] + KLMA 20114 OG M1 M8[Golgi] => GDP[Golgi] + KLMA 20114 OG M1 M8 GNG G1[Golgi]  (Golgi)

4081. KLMA 20114 OG M1 M8 GLNG Golgi N linked glycosylation II sec MPOLI complex
   GDP-alpha-D-mannose[Golgi] + KLMA 20114 OG M1 M8 GNG G1[Golgi] => GDP[Golgi] + KLMA 20114 OG M1 M8 GNG G2[Golgi]  (Golgi)

4082. KLMA 20114 OG M1 M8 GLNG Golgi N linked glycosylation III sec MPoLII complex
   7.8 GDP-alpha-D-mannose[Golgi] + KLMA 20114 OG M1 M8 GNG G2[Golgi] => 7.8 GDP[Golgi] + KLMA 20114 OG M1 M8 GNG G3[Golgi]  (Golgi)

4083. KLMA 20114 OG M1 M8 GLNG Golgi N linked glycosylation II sec Mnn1p Mnn2p Mnn5p complex
   GDP-alpha-D-mannose[Golgi] + KLMA 20114 OG M1 M8 GNG G3[Golgi] => GDP[Golgi] + KLMA 20114 OG M1 M8 GNG G4[Golgi]  (Golgi)

4084. KLMA 20114 OG M1 M8 GNG G4 GLOG Golgi O linked manosylation I sec Kre2p ktr1p ktr3p complex
   6 GDP-alpha-D-mannose[Golgi] + KLMA 20114 OG M1 M8 GNG G4[Golgi] => 6 GDP[Golgi] + KLMA 20114 OG M1 M8 GNG G4 GOG G1[Golgi]  (Golgi)

4085. KLMA 20114 OG M1 M8 GNG G4 GLOG Golgi O linked manosylation II sec Mnn1p complex
   4 GDP-alpha-D-mannose[Golgi] + KLMA 20114 OG M1 M8 GNG G4 GOG G1[Golgi] => 4 GDP[Golgi] + KLMA 20114 OG M1 M8 GNG G4 GOG G2[Golgi]  (Golgi)

4086. KLMA_20114_OG_M1_M8_GNG_G4_GOG_G2 Mature
   KLMA 20114 OG M1 M8 GNG G4 GOG G2[Golgi] => KLMA 20114 OG M1 M8 GNG G4 GOG G2 mature[Golgi]  (Golgi)

4087. KLMA_20129_ERAD2B
   KLMA_20129_misf => KLMA_20129_misf_G1  (endoplasmic reticulum)

4088. KLMA_20129_ER no real function3
   KLMA_20129_misf_G1 => KLMA_20129_misf_G2  (endoplasmic reticulum)

4089. KLMA_20129_ER no real function4
   KLMA_20129_misf_G2 => KLMA_20129_misf_G3  (endoplasmic reticulum)

4090. KLMA 20129 GPImisfoldII
   KLMA_20129_misf_G3 => KLMA_20129_misf_G4  (endoplasmic reticulum)

4091. KLMA_20129_Survaliancecplx formation of misfoled protein_Yos9p_Hrd3p_Hrd1p_Usa1p_Der1p
   KLMA_20129_misf_G4 => KLMA_20129_misf_G5  (endoplasmic reticulum)

4092. KLMA 20129 ERAD sec Dsk2p Rad23p Uba1p complex
   KLMA 20129 misf G6 => KLMA 20129 misfolding  (cytoplasm)

4093. KLMA_20129_degradation_misfolding_c
   KLMA 20129 misfolding => KLMA 20129 subunit  (cytoplasm)

4094. r_KLMA_20129_subunit_degradation
   377 ATP + 377 H2O + KLMA 20129 subunit => 377 H+ + 377 ADP + 377 phosphate + 30 L-glycine + 27 L-serine + 14 L-glutamate + 8 L-glutamine + 19 L-aspartate + 17 L-alanine + 15 L-asparagine + 5 L-arginine + 12 L-threonine + 3 L-tryptophan + 10 L-methionine + 29 L-leucine + 25 L-valine + 19 L-isoleucine + 17 L-lysine + 10 L-proline + 4 L-histidine + 17 L-phenylalanine + 10 L-tyrosine  (cytoplasm)

4095. KLMA_20129_cycle_accumulation
   KLMA_20129_misf => KLMA_20129_misf2  (endoplasmic reticulum)

4096. KLMA_20129 Mature
   KLMA_20129[Golgi] => KLMA 20129 mature[Golgi]  (Golgi)

4097. KLMA 20151 M9 ERAD2B
   KLMA_20151_M9_misf => KLMA_20151_M9_misf_G1  (endoplasmic reticulum)

4098. KLMA 20151 M9 GPImisfoldII
   KLMA_20151_M9_misf_G3 => KLMA_20151_M9_misf_G4  (endoplasmic reticulum)

4099. KLMA_20151_M9_Survaliancecplx formation of misfoled protein_Yos9p_Hrd3p_Hrd1p_Usa1p_Der1p
   KLMA_20151_M9_misf_G4 => KLMA_20151_M9_misf_G5  (endoplasmic reticulum)

4100. KLMA_20151_degradation_misfolding_c
   KLMA 20151 misfolding => KLMA 20151 subunit  (cytoplasm)

4101. r_KLMA_20151_subunit_degradation
   707 ATP + 707 H2O + KLMA 20151 subunit => 707 H+ + 707 ADP + 707 phosphate + 44 L-glycine + 54 L-serine + 16 L-glutamate + 18 L-glutamine + 16 L-aspartate + 32 L-alanine + 18 L-asparagine + 17 L-arginine + 44 L-threonine + 9 L-cysteine + 10 L-tryptophan + 14 L-methionine + 71 L-leucine + 32 L-valine + 45 L-isoleucine + 19 L-lysine + 16 L-proline + 14 L-histidine + 35 L-phenylalanine + 21 L-tyrosine  (cytoplasm)

4102. KLMA 20151 M9 cycle accumulation
   KLMA_20151_M9_misf => KLMA_20151_M9_misf2  (endoplasmic reticulum)

4103. KLMA 20151 M8 GLNG Golgi N linked glycosylation I sec Och1p complex
   3 GDP-alpha-D-mannose[Golgi] + KLMA 20151 M8[Golgi] => 3 GDP[Golgi] + KLMA 20151 M8 GNG G1[Golgi]  (Golgi)

4104. KLMA 20151 M8 GLNG Golgi N linked glycosylation II sec MPOLI complex
   3 GDP-alpha-D-mannose[Golgi] + KLMA 20151 M8 GNG G1[Golgi] => 3 GDP[Golgi] + KLMA 20151 M8 GNG G2[Golgi]  (Golgi)

4105. KLMA 20151 M8 GLNG Golgi N linked glycosylation III sec MPoLII complex
   23.4 GDP-alpha-D-mannose[Golgi] + KLMA 20151 M8 GNG G2[Golgi] => 23.4 GDP[Golgi] + KLMA 20151 M8 GNG G3[Golgi]  (Golgi)

4106. KLMA 20151 M8 GLNG Golgi N linked glycosylation II sec Mnn1p Mnn2p Mnn5p complex
   3 GDP-alpha-D-mannose[Golgi] + KLMA 20151 M8 GNG G3[Golgi] => 3 GDP[Golgi] + KLMA 20151 M8 GNG G4[Golgi]  (Golgi)

4107. KLMA_20151_M8_GNG_G4 Mature
   KLMA 20151 M8 GNG G4[Golgi] => KLMA 20151 M8 GNG G4 mature[Golgi]  (Golgi)

4108. KLMA_20158 folding into m
   KLMA 20158 peptide => KLMA 20158 folding  (mitochondrion)

4109. KLMA_20158 Misfolding
   KLMA 20158 folding => KLMA 20158 misfolding  (mitochondrion)

4110. KLMA_20158 Misfolding
   KLMA 20158 misfolding => KLMA 20158 subunit  (mitochondrion)

4111. KLMA_20172 folding into m
   KLMA 20172 peptide => KLMA 20172 folding  (mitochondrion)

4112. KLMA_20172 Misfolding
   KLMA 20172 folding => KLMA 20172 misfolding  (mitochondrion)

4113. KLMA_20172 Misfolding
   KLMA 20172 misfolding => KLMA 20172 subunit  (mitochondrion)

4114. KLMA_20193_ERAD2B
   KLMA_20193_misf => KLMA_20193_misf_G1  (endoplasmic reticulum)

4115. KLMA_20193_ER no real function3
   KLMA_20193_misf_G1 => KLMA_20193_misf_G2  (endoplasmic reticulum)

4116. KLMA_20193_ER no real function4
   KLMA_20193_misf_G2 => KLMA_20193_misf_G3  (endoplasmic reticulum)

4117. KLMA 20193 GPImisfoldII
   KLMA_20193_misf_G3 => KLMA_20193_misf_G4  (endoplasmic reticulum)

4118. KLMA_20193_Survaliancecplx formation of misfoled protein_Yos9p_Hrd3p_Hrd1p_Usa1p_Der1p
   KLMA_20193_misf_G4 => KLMA_20193_misf_G5  (endoplasmic reticulum)

4119. KLMA 20193 ERAD sec Dsk2p Rad23p Uba1p complex
   KLMA 20193 misf G6 => KLMA 20193 misfolding  (cytoplasm)

4120. KLMA_20193_degradation_misfolding_c
   KLMA 20193 misfolding => KLMA 20193 subunit  (cytoplasm)

4121. r_KLMA_20193_subunit_degradation
   1097 ATP + 1097 H2O + KLMA 20193 subunit => 1097 H+ + 1097 ADP + 1097 phosphate + 42 L-glycine + 74 L-serine + 37 L-glutamate + 32 L-glutamine + 49 L-aspartate + 40 L-alanine + 49 L-asparagine + 53 L-arginine + 39 L-threonine + 7 L-cysteine + 10 L-tryptophan + 20 L-methionine + 95 L-leucine + 45 L-valine + 72 L-isoleucine + 55 L-lysine + 26 L-proline + 19 L-histidine + 45 L-phenylalanine + 36 L-tyrosine  (cytoplasm)

4122. KLMA_20193_cycle_accumulation
   KLMA_20193_misf => KLMA_20193_misf2  (endoplasmic reticulum)

4123. KLMA_20193 Mature
   KLMA_20193[Golgi] => KLMA 20193 mature[Golgi]  (Golgi)

4124. KLMA_20202_ERAD2B
   KLMA_20202_misf => KLMA_20202_misf_G1  (endoplasmic reticulum)

4125. KLMA_20202_ER no real function3
   KLMA_20202_misf_G1 => KLMA_20202_misf_G2  (endoplasmic reticulum)

4126. KLMA_20202_ER no real function4
   KLMA_20202_misf_G2 => KLMA_20202_misf_G3  (endoplasmic reticulum)

4127. KLMA 20202 GPImisfoldII
   KLMA_20202_misf_G3 => KLMA_20202_misf_G4  (endoplasmic reticulum)

4128. KLMA_20202_Survaliancecplx formation of misfoled protein_Yos9p_Hrd3p_Hrd1p_Usa1p_Der1p
   KLMA_20202_misf_G4 => KLMA_20202_misf_G5  (endoplasmic reticulum)

4129. KLMA 20202 ERAD sec Dsk2p Rad23p Uba1p complex
   KLMA 20202 misf G6 => KLMA 20202 misfolding  (cytoplasm)

4130. KLMA_20202_degradation_misfolding_c
   KLMA 20202 misfolding => KLMA 20202 subunit  (cytoplasm)

4131. r_KLMA_20202_subunit_degradation
   644 ATP + 644 H2O + KLMA 20202 subunit => 644 H+ + 644 ADP + 644 phosphate + 41 L-glycine + 40 L-serine + 37 L-glutamate + 21 L-glutamine + 20 L-aspartate + 29 L-alanine + 27 L-asparagine + 19 L-arginine + 33 L-threonine + 4 L-cysteine + 9 L-tryptophan + 12 L-methionine + 44 L-leucine + 37 L-valine + 29 L-isoleucine + 34 L-lysine + 13 L-proline + 11 L-histidine + 22 L-phenylalanine + 15 L-tyrosine  (cytoplasm)

4132. KLMA_20202_cycle_accumulation
   KLMA_20202_misf => KLMA_20202_misf2  (endoplasmic reticulum)

4133. KLMA_20202 Mature
   KLMA_20202[Golgi] => KLMA 20202 mature[Golgi]  (Golgi)

4134. KLMA_20208_ERAD2B
   KLMA_20208_misf => KLMA_20208_misf_G1  (endoplasmic reticulum)

4135. KLMA_20208_ER no real function3
   KLMA_20208_misf_G1 => KLMA_20208_misf_G2  (endoplasmic reticulum)

4136. KLMA_20208_ER no real function4
   KLMA_20208_misf_G2 => KLMA_20208_misf_G3  (endoplasmic reticulum)

4137. KLMA 20208 GPImisfoldII
   KLMA_20208_misf_G3 => KLMA_20208_misf_G4  (endoplasmic reticulum)

4138. KLMA 20208 sec Cue1p Ubc6p Ubc7p Hrd1p Hrd3p Der1p complex
   KLMA_20208_misf_G4 => KLMA_20208_misf_G5  (endoplasmic reticulum)

4139. KLMA_20208_ERADM2_sec_Cue1p_Ubc6p_Ubc7p_Doa10p_complex
   KLMA_20208_misf_G4 => KLMA_20208_misf_G5  (endoplasmic reticulum)

4140. KLMA 20208 ERAD sec Dsk2p Rad23p Uba1p complex
   KLMA 20208 misf G6 => KLMA 20208 misfolding  (cytoplasm)

4141. KLMA_20208_degradation_misfolding_c
   KLMA 20208 misfolding => KLMA 20208 subunit  (cytoplasm)

4142. r_KLMA_20208_subunit_degradation
   546 ATP + 546 H2O + KLMA 20208 subunit => 546 H+ + 546 ADP + 546 phosphate + 33 L-glycine + 25 L-serine + 21 L-glutamate + 11 L-glutamine + 19 L-aspartate + 25 L-alanine + 18 L-asparagine + 20 L-arginine + 25 L-threonine + 7 L-cysteine + 10 L-tryptophan + 8 L-methionine + 30 L-leucine + 30 L-valine + 31 L-isoleucine + 29 L-lysine + 23 L-proline + 7 L-histidine + 25 L-phenylalanine + 24 L-tyrosine  (cytoplasm)

4143. KLMA_20208_cycle_accumulation
   KLMA_20208_misf => KLMA_20208_misf2  (endoplasmic reticulum)

4144. KLMA_20208 Mature
   KLMA_20208[Golgi] => KLMA 20208 mature[Golgi]  (Golgi)

4145. KLMA 20221 M9 ERAD2B
   KLMA_20221_M9_misf => KLMA_20221_M9_misf_G1  (endoplasmic reticulum)

4146. KLMA 20221 M9 GPImisfoldII
   KLMA_20221_M9_misf_G3 => KLMA_20221_M9_misf_G4  (endoplasmic reticulum)

4147. KLMA_20221_M9_Survaliancecplx formation of misfoled protein_Yos9p_Hrd3p_Hrd1p_Usa1p_Der1p
   KLMA_20221_M9_misf_G4 => KLMA_20221_M9_misf_G5  (endoplasmic reticulum)

4148. KLMA_20221_degradation_misfolding_c
   KLMA 20221 misfolding => KLMA 20221 subunit  (cytoplasm)

4149. r_KLMA_20221_subunit_degradation
   692 ATP + 692 H2O + KLMA 20221 subunit => 692 H+ + 692 ADP + 692 phosphate + 46 L-glycine + 53 L-serine + 17 L-glutamate + 12 L-glutamine + 14 L-aspartate + 29 L-alanine + 27 L-asparagine + 15 L-arginine + 25 L-threonine + 10 L-cysteine + 16 L-tryptophan + 17 L-methionine + 40 L-leucine + 43 L-valine + 57 L-isoleucine + 21 L-lysine + 22 L-proline + 6 L-histidine + 30 L-phenylalanine + 34 L-tyrosine  (cytoplasm)

4150. KLMA 20221 M9 cycle accumulation
   KLMA_20221_M9_misf => KLMA_20221_M9_misf2  (endoplasmic reticulum)

4151. KLMA 20221 M8 GLNG Golgi N linked glycosylation I sec Och1p complex
   2 GDP-alpha-D-mannose[Golgi] + KLMA 20221 M8[Golgi] => 2 GDP[Golgi] + KLMA 20221 M8 GNG G1[Golgi]  (Golgi)

4152. KLMA 20221 M8 GLNG Golgi N linked glycosylation II sec MPOLI complex
   2 GDP-alpha-D-mannose[Golgi] + KLMA 20221 M8 GNG G1[Golgi] => 2 GDP[Golgi] + KLMA 20221 M8 GNG G2[Golgi]  (Golgi)

4153. KLMA 20221 M8 GLNG Golgi N linked glycosylation III sec MPoLII complex
   15.6 GDP-alpha-D-mannose[Golgi] + KLMA 20221 M8 GNG G2[Golgi] => 15.6 GDP[Golgi] + KLMA 20221 M8 GNG G3[Golgi]  (Golgi)

4154. KLMA 20221 M8 GLNG Golgi N linked glycosylation II sec Mnn1p Mnn2p Mnn5p complex
   2 GDP-alpha-D-mannose[Golgi] + KLMA 20221 M8 GNG G3[Golgi] => 2 GDP[Golgi] + KLMA 20221 M8 GNG G4[Golgi]  (Golgi)

4155. KLMA_20221_M8_GNG_G4 Mature
   KLMA 20221 M8 GNG G4[Golgi] => KLMA 20221 M8 GNG G4 mature[Golgi]  (Golgi)

4156. KLMA_20243 folding into m
   KLMA 20243 peptide => KLMA 20243 folding  (mitochondrion)

4157. KLMA_20243 Misfolding
   KLMA 20243 folding => KLMA 20243 misfolding  (mitochondrion)

4158. KLMA_20243 Misfolding
   KLMA 20243 misfolding => KLMA 20243 subunit  (mitochondrion)

4159. KLMA_20244 folding into mm
   KLMA_20244_peptide => KLMA_20244_folding  (mitochondrial membrane)

4160. KLMA_20244 Misfolding
   KLMA_20244_folding => KLMA_20244_misfolding  (mitochondrial membrane)

4161. KLMA_20244 Misfolding
   KLMA_20244_misfolding => KLMA_20244_subunit  (mitochondrial membrane)

4162. KLMA_20258_ERAD2B
   KLMA_20258_misf => KLMA_20258_misf_G1  (endoplasmic reticulum)

4163. KLMA_20258_ER no real function3
   KLMA_20258_misf_G1 => KLMA_20258_misf_G2  (endoplasmic reticulum)

4164. KLMA_20258_ER no real function4
   KLMA_20258_misf_G2 => KLMA_20258_misf_G3  (endoplasmic reticulum)

4165. KLMA 20258 GPImisfoldII
   KLMA_20258_misf_G3 => KLMA_20258_misf_G4  (endoplasmic reticulum)

4166. KLMA_20258_Survaliancecplx formation of misfoled protein_Yos9p_Hrd3p_Hrd1p_Usa1p_Der1p
   KLMA_20258_misf_G4 => KLMA_20258_misf_G5  (endoplasmic reticulum)

4167. KLMA 20258 ERAD sec Dsk2p Rad23p Uba1p complex
   KLMA 20258 misf G6 => KLMA 20258 misfolding  (cytoplasm)

4168. KLMA_20258_degradation_misfolding_c
   KLMA 20258 misfolding => KLMA 20258 subunit  (cytoplasm)

4169. r_KLMA_20258_subunit_degradation
   686 ATP + 686 H2O + KLMA 20258 subunit => 686 H+ + 686 ADP + 686 phosphate + 43 L-glycine + 44 L-serine + 21 L-glutamate + 24 L-glutamine + 16 L-aspartate + 42 L-alanine + 21 L-asparagine + 24 L-arginine + 24 L-threonine + 9 L-cysteine + 10 L-tryptophan + 17 L-methionine + 54 L-leucine + 35 L-valine + 40 L-isoleucine + 20 L-lysine + 22 L-proline + 8 L-histidine + 36 L-phenylalanine + 19 L-tyrosine  (cytoplasm)

4170. KLMA_20258_cycle_accumulation
   KLMA_20258_misf => KLMA_20258_misf2  (endoplasmic reticulum)

4171. KLMA_20258 Mature
   KLMA_20258[Golgi] => KLMA 20258 mature[Golgi]  (Golgi)

4172. KLMA_20262_ERAD2B
   KLMA_20262_misf => KLMA_20262_misf_G1  (endoplasmic reticulum)

4173. KLMA_20262_ER no real function3
   KLMA_20262_misf_G1 => KLMA_20262_misf_G2  (endoplasmic reticulum)

4174. KLMA_20262_ER no real function4
   KLMA_20262_misf_G2 => KLMA_20262_misf_G3  (endoplasmic reticulum)

4175. KLMA 20262 GPImisfoldII
   KLMA_20262_misf_G3 => KLMA_20262_misf_G4  (endoplasmic reticulum)

4176. KLMA_20262_Survaliancecplx formation of misfoled protein_Yos9p_Hrd3p_Hrd1p_Usa1p_Der1p
   KLMA_20262_misf_G4 => KLMA_20262_misf_G5  (endoplasmic reticulum)

4177. KLMA 20262 ERAD sec Dsk2p Rad23p Uba1p complex
   KLMA 20262 misf G6 => KLMA 20262 misfolding  (cytoplasm)

4178. KLMA_20262_degradation_misfolding_c
   KLMA 20262 misfolding => KLMA 20262 subunit  (cytoplasm)

4179. r_KLMA_20262_subunit_degradation
   356 ATP + 356 H2O + KLMA 20262 subunit => 356 H+ + 356 ADP + 356 phosphate + 21 L-glycine + 31 L-serine + 8 L-glutamate + 6 L-glutamine + 17 L-aspartate + 15 L-alanine + 7 L-asparagine + 14 L-arginine + 12 L-threonine + 3 L-cysteine + L-tryptophan + 6 L-methionine + 32 L-leucine + 17 L-valine + 18 L-isoleucine + 12 L-lysine + 15 L-proline + 7 L-histidine + 29 L-phenylalanine + 4 L-tyrosine  (cytoplasm)

4180. KLMA_20262_cycle_accumulation
   KLMA_20262_misf => KLMA_20262_misf2  (endoplasmic reticulum)

4181. KLMA_20262 Mature
   KLMA_20262[Golgi] => KLMA 20262 mature[Golgi]  (Golgi)

4182. KLMA_20263 folding into p
   KLMA 20263 peptide => KLMA 20263 folding  (peroxisome)

4183. KLMA_20263 Misfolding
   KLMA 20263 folding => KLMA 20263 misfolding  (peroxisome)

4184. KLMA_20263 Misfolding
   KLMA 20263 misfolding => KLMA 20263 subunit  (peroxisome)

4185. KLMA 20272 OG M1 M9 ERAD2B
   KLMA_20272_OG_M1_M9_misf => KLMA_20272_OG_M1_M9_misf_G1  (endoplasmic reticulum)

4186. KLMA 20272 OG M1 M9 GPImisfoldII
   KLMA_20272_OG_M1_M9_misf_G3 => KLMA_20272_OG_M1_M9_misf_G4  (endoplasmic reticulum)

4187. KLMA_20272_OG_M1_M9_Survaliancecplx formation of misfoled protein_Yos9p_Hrd3p_Hrd1p_Usa1p_Der1p
   KLMA_20272_OG_M1_M9_misf_G4 => KLMA_20272_OG_M1_M9_misf_G5  (endoplasmic reticulum)

4188. KLMA_20272_degradation_misfolding_c
   KLMA 20272 misfolding => KLMA 20272 subunit  (cytoplasm)

4189. r_KLMA_20272_subunit_degradation
   1125 ATP + 1125 H2O + KLMA 20272 subunit => 1125 H+ + 1125 ADP + 1125 phosphate + 41 L-glycine + 57 L-serine + 45 L-glutamate + 29 L-glutamine + 64 L-aspartate + 39 L-alanine + 56 L-asparagine + 42 L-arginine + 50 L-threonine + 4 L-cysteine + 20 L-tryptophan + 19 L-methionine + 70 L-leucine + 48 L-valine + 63 L-isoleucine + 55 L-lysine + 50 L-proline + 24 L-histidine + 48 L-phenylalanine + 43 L-tyrosine  (cytoplasm)

4190. KLMA 20272 OG M1 M9 cycle accumulation
   KLMA_20272_OG_M1_M9_misf => KLMA_20272_OG_M1_M9_misf2  (endoplasmic reticulum)

4191. KLMA 20272 OG M1 M8 GLNG Golgi N linked glycosylation I sec Och1p complex
   3 GDP-alpha-D-mannose[Golgi] + KLMA 20272 OG M1 M8[Golgi] => 3 GDP[Golgi] + KLMA 20272 OG M1 M8 GNG G1[Golgi]  (Golgi)

4192. KLMA 20272 OG M1 M8 GLNG Golgi N linked glycosylation II sec MPOLI complex
   3 GDP-alpha-D-mannose[Golgi] + KLMA 20272 OG M1 M8 GNG G1[Golgi] => 3 GDP[Golgi] + KLMA 20272 OG M1 M8 GNG G2[Golgi]  (Golgi)

4193. KLMA 20272 OG M1 M8 GLNG Golgi N linked glycosylation III sec MPoLII complex
   23.4 GDP-alpha-D-mannose[Golgi] + KLMA 20272 OG M1 M8 GNG G2[Golgi] => 23.4 GDP[Golgi] + KLMA 20272 OG M1 M8 GNG G3[Golgi]  (Golgi)

4194. KLMA 20272 OG M1 M8 GLNG Golgi N linked glycosylation II sec Mnn1p Mnn2p Mnn5p complex
   3 GDP-alpha-D-mannose[Golgi] + KLMA 20272 OG M1 M8 GNG G3[Golgi] => 3 GDP[Golgi] + KLMA 20272 OG M1 M8 GNG G4[Golgi]  (Golgi)

4195. KLMA 20272 OG M1 M8 GNG G4 GLOG Golgi O linked manosylation I sec Kre2p ktr1p ktr3p complex
   3 GDP-alpha-D-mannose[Golgi] + KLMA 20272 OG M1 M8 GNG G4[Golgi] => 3 GDP[Golgi] + KLMA 20272 OG M1 M8 GNG G4 GOG G1[Golgi]  (Golgi)

4196. KLMA 20272 OG M1 M8 GNG G4 GLOG Golgi O linked manosylation II sec Mnn1p complex
   2 GDP-alpha-D-mannose[Golgi] + KLMA 20272 OG M1 M8 GNG G4 GOG G1[Golgi] => 2 GDP[Golgi] + KLMA 20272 OG M1 M8 GNG G4 GOG G2[Golgi]  (Golgi)

4197. KLMA_20272_OG_M1_M8_GNG_G4_GOG_G2 Mature
   KLMA 20272 OG M1 M8 GNG G4 GOG G2[Golgi] => KLMA 20272 OG M1 M8 GNG G4 GOG G2 mature[Golgi]  (Golgi)

4198. KLMA_20272_OG_M1_M8_GNG_G4_GOG_G2_mature_GLER3_final demand
   KLMA_20272_mature => KLMA_20272_folding  (endoplasmic reticulum)

4199. sec_Rot2p_complex_formation
   KLMA_20272_folding => sec_Rot2p_complex  (endoplasmic reticulum)

4200. KLMA_20278 folding into m
   KLMA 20278 peptide => KLMA 20278 folding  (mitochondrion)

4201. KLMA_20278 Misfolding
   KLMA 20278 folding => KLMA 20278 misfolding  (mitochondrion)

4202. KLMA_20278 Misfolding
   KLMA 20278 misfolding => KLMA 20278 subunit  (mitochondrion)

4203. KLMA 20284 M9 ERAD2B
   KLMA_20284_M9_misf => KLMA_20284_M9_misf_G1  (endoplasmic reticulum)

4204. KLMA 20284 M9 GPImisfoldII
   KLMA_20284_M9_misf_G3 => KLMA_20284_M9_misf_G4  (endoplasmic reticulum)

4205. KLMA_20284_M9_Survaliancecplx formation of misfoled protein_Yos9p_Hrd3p_Hrd1p_Usa1p_Der1p
   KLMA_20284_M9_misf_G4 => KLMA_20284_M9_misf_G5  (endoplasmic reticulum)

4206. KLMA_20284_degradation_misfolding_c
   KLMA 20284 misfolding => KLMA 20284 subunit  (cytoplasm)

4207. r_KLMA_20284_subunit_degradation
   716 ATP + 716 H2O + KLMA 20284 subunit => 716 H+ + 716 ADP + 716 phosphate + 34 L-glycine + 39 L-serine + 31 L-glutamate + 14 L-glutamine + 19 L-aspartate + 39 L-alanine + 26 L-asparagine + 28 L-arginine + 34 L-threonine + 8 L-cysteine + 20 L-tryptophan + 16 L-methionine + 63 L-leucine + 36 L-valine + 35 L-isoleucine + 27 L-lysine + 16 L-proline + 10 L-histidine + 30 L-phenylalanine + 27 L-tyrosine  (cytoplasm)

4208. KLMA 20284 M9 cycle accumulation
   KLMA_20284_M9_misf => KLMA_20284_M9_misf2  (endoplasmic reticulum)

4209. KLMA 20284 M8 GLNG Golgi N linked glycosylation I sec Och1p complex
   GDP-alpha-D-mannose[Golgi] + KLMA 20284 M8[Golgi] => GDP[Golgi] + KLMA 20284 M8 GNG G1[Golgi]  (Golgi)

4210. KLMA 20284 M8 GLNG Golgi N linked glycosylation II sec MPOLI complex
   GDP-alpha-D-mannose[Golgi] + KLMA 20284 M8 GNG G1[Golgi] => GDP[Golgi] + KLMA 20284 M8 GNG G2[Golgi]  (Golgi)

4211. KLMA 20284 M8 GLNG Golgi N linked glycosylation III sec MPoLII complex
   7.8 GDP-alpha-D-mannose[Golgi] + KLMA 20284 M8 GNG G2[Golgi] => 7.8 GDP[Golgi] + KLMA 20284 M8 GNG G3[Golgi]  (Golgi)

4212. KLMA 20284 M8 GLNG Golgi N linked glycosylation II sec Mnn1p Mnn2p Mnn5p complex
   GDP-alpha-D-mannose[Golgi] + KLMA 20284 M8 GNG G3[Golgi] => GDP[Golgi] + KLMA 20284 M8 GNG G4[Golgi]  (Golgi)

4213. KLMA_20284_M8_GNG_G4 Mature
   KLMA 20284 M8 GNG G4[Golgi] => KLMA 20284 M8 GNG G4 mature[Golgi]  (Golgi)

4214. KLMA_20308_ERAD2B
   KLMA_20308_misf => KLMA_20308_misf_G1  (endoplasmic reticulum)

4215. KLMA_20308_ER no real function3
   KLMA_20308_misf_G1 => KLMA_20308_misf_G2  (endoplasmic reticulum)

4216. KLMA_20308_ER no real function4
   KLMA_20308_misf_G2 => KLMA_20308_misf_G3  (endoplasmic reticulum)

4217. KLMA 20308 GPImisfoldII
   KLMA_20308_misf_G3 => KLMA_20308_misf_G4  (endoplasmic reticulum)

4218. KLMA 20308 sec Cue1p Ubc6p Ubc7p Hrd1p Hrd3p Der1p complex
   KLMA_20308_misf_G4 => KLMA_20308_misf_G5  (endoplasmic reticulum)

4219. KLMA_20308_ERADM2_sec_Cue1p_Ubc6p_Ubc7p_Doa10p_complex
   KLMA_20308_misf_G4 => KLMA_20308_misf_G5  (endoplasmic reticulum)

4220. KLMA 20308 ERAD sec Dsk2p Rad23p Uba1p complex
   KLMA 20308 misf G6 => KLMA 20308 misfolding  (cytoplasm)

4221. KLMA_20308_degradation_misfolding_c
   KLMA 20308 misfolding => KLMA 20308 subunit  (cytoplasm)

4222. r_KLMA_20308_subunit_degradation
   457 ATP + 457 H2O + KLMA 20308 subunit => 457 H+ + 457 ADP + 457 phosphate + 14 L-glycine + 18 L-serine + 13 L-glutamate + 14 L-glutamine + 19 L-aspartate + 14 L-alanine + 14 L-asparagine + 10 L-arginine + 20 L-threonine + 5 L-cysteine + 9 L-tryptophan + 12 L-methionine + 49 L-leucine + 23 L-valine + 13 L-isoleucine + 18 L-lysine + 20 L-proline + 16 L-histidine + 30 L-phenylalanine + 22 L-tyrosine  (cytoplasm)

4223. KLMA_20308_cycle_accumulation
   KLMA_20308_misf => KLMA_20308_misf2  (endoplasmic reticulum)

4224. KLMA_20308 Mature
   KLMA_20308[Golgi] => KLMA 20308 mature[Golgi]  (Golgi)

4225. KLMA_20308_mature_GLER3_final demand
   KLMA_20308_mature => KLMA_20308_folding  (endoplasmic reticulum)

4226. KLMA 20319 M9 ERAD2B
   KLMA_20319_M9_misf => KLMA_20319_M9_misf_G1  (endoplasmic reticulum)

4227. KLMA 20319 M9 GPImisfoldII
   KLMA_20319_M9_misf_G3 => KLMA_20319_M9_misf_G4  (endoplasmic reticulum)

4228. KLMA 20319 M9 sec Cue1p Ubc6p Ubc7p Hrd1p Hrd3p Der1p complex
   KLMA_20319_M9_misf_G4 => KLMA_20319_M9_misf_G5  (endoplasmic reticulum)

4229. KLMA 20319 M9 ERADM2 sec Cue1p Ubc6p Ubc7p Doa10p complex
   KLMA_20319_M9_misf_G4 => KLMA_20319_M9_misf_G5  (endoplasmic reticulum)

4230. KLMA_20319_degradation_misfolding_c
   KLMA 20319 misfolding => KLMA 20319 subunit  (cytoplasm)

4231. r_KLMA_20319_subunit_degradation
   338 ATP + 338 H2O + KLMA 20319 subunit => 338 H+ + 338 ADP + 338 phosphate + 18 L-glycine + 26 L-serine + 8 L-glutamate + 4 L-glutamine + 11 L-aspartate + 15 L-alanine + 8 L-asparagine + 7 L-arginine + 14 L-threonine + 3 L-cysteine + 6 L-tryptophan + 3 L-methionine + 29 L-leucine + 18 L-valine + 18 L-isoleucine + 19 L-lysine + 8 L-proline + 10 L-histidine + 25 L-phenylalanine + 11 L-tyrosine  (cytoplasm)